One subsystem of 2026098.4 (emmamglass/bacterialvaginosis_interactions), a genome-scale metabolic model of Bifidobacteriaceae bacterium NR026: 14 reactions and 11 genes.
The model file names no subsystems; reactions are grouped by the subsystem or pathway that their identifiers have in BiGG, VMH, KEGG or MetaCyc, so a group may be only a fragment of its pathway.
Identifiers like frf:LO80_03075 are KEGG genes, often of other species, which seem to stand in for this genome's matching genes.

1. Acetyl-Coa:Putrescine N-Acetyltransferase, EC 2.3.1.57
   Putrescine + Acetyl-CoA → N-Acetylputrescine + CoA + H+  (cytosol)
   Genes: frf:LO80_03075

2. HPROa, EC 1.5.1.2
   trans-4-Hydroxy-L-proline + NAD ⇌ 3-Hydroxy-L-1-pyrroline-5-carboxylate + NADH + 2 H+  (cytosol)
   Genes: gvh:HMPREF9231_0861

3. L-hydroxyproline dehydrogenase (NADP), EC 1.5.1.2
   NADP + trans-4-Hydroxy-L-proline ⇌ NADPH + 2 H+ + 3-Hydroxy-L-1-pyrroline-5-carboxylate  (cytosol)
   Genes: gvh:HMPREF9231_0861

4. 4-Guanidinobutanamide amidohydrolase, EC 3.5.1.4
   4-Guanidinobutanamide + H2O → 4-Guanidinobutanoate + NH3  (cytosol)
   Genes: vei:Veis_0353 or lagg:B0E33_10030

5. rxn05124, EC 1.4.3.-, 1.4.3.M3
   gamma-L-Glutamylputrescine + H2O + O2 → gamma-glutamyl-gamma-butyraldehyde + H2O2 + NH3  (cytosol)
   Genes: bac:BamMC406_5161

6. L-Ornithine Ammonia-Lyase (Cyclizing; L-Proline-Forming), EC 4.3.1.12
   Ornithine → L-Proline + NH3  (cytosol)
   Genes: car:cauri_1343

7. Proline Racemase, EC 5.1.1.4
   L-Proline → D-Proline  (cytosol)
   Genes: hdi:HDIA_0807

8. 1-pyrroline-5-carboxylate reductase, EC 1.5.1.2
   NADP + L-Proline ⇌ 1-Pyrroline-5-carboxylate + NADPH + 2 H+  (cytosol)
   Genes: gvh:HMPREF9231_0861

9. 1-pyrroline-5-carboxylate reductase, EC 1.5.1.2
   NAD + L-Proline ⇌ NADH + 2 H+ + 1-Pyrroline-5-carboxylate  (cytosol)
   Genes: gvh:HMPREF9231_0861

10. L-erythro-4-Hydroxyglutamate:2-oxoglutarate aminotransferase, EC 2.6.1.1, 2.6.1.23
   (2S,4R)-2-amino-4-hydroxypentanedioate + 2-Oxoglutarate ⇌ (2R)-2-hydroxy-4-oxopentanedioate + L-Glutamate  (cytosol)
   Genes: gvg:HMPREF0421_20325

11. Amino-Acid N-Acetyltransferase, EC 2.3.1.1
   Acetyl-CoA + L-Glutamate → N-Acetyl-L-glutamate + CoA + H+  (cytosol)
   Genes: cig:E7741_00380

12. ATP-L-glutamate 5-phosphotransferase, EC 2.7.2.11
   ATP + L-Glutamate ⇌ ADP + L-Glutamyl 5-phosphate  (cytosol)
   Genes: gvh:HMPREF9231_1231

13. Glutamate-5-Semialdehyde Dehydrogenase, Glyoxysome, EC 1.2.1.41
   L-Glutamyl 5-phosphate + NADPH + H+ → L-Glutamate5-semialdehyde + NADP + Phosphate  (cytosol)
   Genes: gvg:HMPREF0421_20864

14. L-Ornithine:2-oxo-acid aminotransferase, EC 2.6.1.13
   2-Oxoglutarate + Ornithine ⇌ L-Glutamate + L-Glutamate5-semialdehyde  (cytosol)

Subsystem: Arginine and proline metabolism